AGORA2 Streptococcus mutans TCI 85: Glycerophospholipid metabolism
Organism: Streptococcus mutans TCI 85
129 reactions and 37 genes.

reaction | equation | compartment | EC | gene rule | PMID
AIHPDCOATA: 14-methyl-hexa-decanoyl-ACP[acyl-carrier-protein] transferase | 14-methyl-hexa-decanoyl-ACP + CoA <=> acyl carrier protein + fa12coa,Anteiso-C17:0 CoA Anteisoheptadecanoyl-CoA | cytosol | 2.3.1.180 | K5G_RS0107910 or WP_002268090.1 | -
2MBCOATA: 2-methylbutanoyl-CoA[acyl-carrier-protein] transferase | 2-methylbutanoyl-CoA(4-) + acyl carrier protein <=> 2-methylbutanoyl-ACP,2-methylbutyryl-ACP + CoA | cytosol | 2.3.1.180 | K5G_RS0107910 or WP_002268090.1 | -
AIPDCOATA: 12-methyl-tetra-decanoyl-ACP[acyl-carrier-protein] transferase | 12-methyl-tetra-decanoyl-ACP + CoA <=> acyl carrier protein + fa4coa,Anteiso-C15:0 CoA Anteisopentadecanoyl-CoA | cytosol | 2.3.1.180 | K5G_RS0107910 or WP_002268090.1 | -
IBCOATA: 2-methylpropionyl-CoA[acyl-carrier-protein] transferase | acyl carrier protein + isobutyryl-CoA(4-) <=> 2-methylpropionyl-ACP,isobutyryl-ACP + CoA | cytosol | 2.3.1.180 | K5G_RS0107910 or WP_002268090.1 | -
IHDCOATA: 14-methyl-pentadecanoyl-ACP[acyl-carrier-protein] transferase | 14-methyl-pentadecanoyl-ACP + CoA <=> acyl carrier protein + fa6coa,Iso-C16:0 CoA Isohexadecanoyl-CoA | cytosol | 2.3.1.180 | K5G_RS0107910 or WP_002268090.1 | -
IHPDCOATA: 15-methyl-hexa-decanoyl-ACP[acyl-carrier-protein] transferase | 15-methyl-hexa-decanoyl-ACP + CoA <=> acyl carrier protein + fa11coa, Iso-C17:0 CoA Isoheptadecanoyl-CoA | cytosol | 2.3.1.180 | K5G_RS0107910 or WP_002268090.1 | -
IPDCOATA: 13-methyl-tetra-decanoyl-ACP[acyl-carrier-protein] transferase | 13-methyl-tetra-decanoyl-ACP + CoA <=> acyl carrier protein + fa3coa,Iso-C15:0 CoA Isopentadecanoyl-CoA | cytosol | 2.3.1.180 | WP_002268090.1 or K5G_RS0107910 | -
ITDCOATA: 12-methyl-tridecanoyl-ACP[acyl-carrier-protein] transferase | 12-methyl-tridecanoyl-ACP + CoA <=> acyl carrier protein + fa1coa,Iso-C14:0 CoA Isotetradecanoyl-CoA | cytosol | 2.3.1.180 | K5G_RS0107910 or WP_002268090.1 | -
IVCOATA: 3-methylbutanoyl-CoA[acyl-carrier-protein] transferase | acyl carrier protein + Isovaleryl-CoA <=> 3-methylbutanoyl-ACP,isovaleryl-ACP + CoA | cytosol | 2.3.1.180 | WP_002268090.1 or K5G_RS0107910 | -
PMTCOATA: hexadecanoyl-ACP[acyl-carrier-protein] transferase | CoA + Palmitoyl-ACP (n-C16:0ACP) <=> acyl carrier protein + Palmitoyl-CoA (n-C16:0CoA) | cytosol | 2.3.1.180 | WP_002268090.1 or K5G_RS0107910 | -
STCOATA: stearyl-ACP[acyl-carrier-protein] transferase | CoA + Octadecanoyl-ACP (n-C18:0ACP) <=> acyl carrier protein + Stearoyl-CoA (n-C18:0CoA) | cytosol | 2.3.1.180 | K5G_RS0107910 or WP_002268090.1 | -
TDCOATA: tetradecanoyl-ACP[acyl-carrier-protein] transferase | CoA + Myristoyl-ACP (n-C14:0ACP) <=> acyl carrier protein + Tetradecanoyl-CoA (n-C14:0CoA) | cytosol | 2.3.1.180 | K5G_RS0107910 or WP_002268090.1 | -
ACOAAGPAT140: myristoyl-1-acylglycerol-3-phosphate O-acyltransferase | 1-tetradecanoyl-sn-glycerol 3-phosphate + Tetradecanoyl-CoA (n-C14:0CoA) => CoA + 1,2-ditetradecanoyl-sn-glycerol 3-phosphate | cytosol | 2.3.1.51 | K5G_RS0102805 or WP_002261917.1 | -
DASYN140: CDP-diacylglycerol synthetase (n-C14:0) | CTP + H+ + 1,2-ditetradecanoyl-sn-glycerol 3-phosphate => CDP-1,2-ditetradecanoylglycerol + Diphosphate | cytosol | 2.7.7.41 | I6L88_RS00795 [WP_002263519.1] or K5G_RS0108010 | -
PGSA140: Phosphatidylglycerol synthase (n-C14:0) | CDP-1,2-ditetradecanoylglycerol + Glycerol 3-phosphate => CMP + H+ + Phosphatidylglycerophosphate (ditetradecanoyl, n-C14:0) | cytosol | 2.7.8.5 | WP_002262451.1 or K5G_RS0109685 | -
PGPP140: phosphatidylglycerol phosphate phosphatase (n-C14:0) | H2O + Phosphatidylglycerophosphate (ditetradecanoyl, n-C14:0) => Phosphatidylglycerol (ditetradecanoyl, n-C14:0) + phosphate | cytosol | 3.1.3.27 | K5G_RS0104020 | -
CLPNS140: myristoyl-cardiolipin synthase | 2 Phosphatidylglycerol (ditetradecanoyl, n-C14:0) <=> cardiolipin (tetratetradecanoyl, n-C14:0) + Glycerol | cytosol | 2.7.8.- | K5G_RS0104415 | -
CLPNS160: palmitoyl-cardiolipin synthase | 2 Phosphatidylglycerol (dihexadecanoyl, n-C16:0) <=> cardiolipin (tetrahexadecanoyl, n-C16:0) + Glycerol | cytosol | 2.7.8.- | K5G_RS0104415 | -
CLPNS180: stearoyl-cardiolipin synthase | 2 Phosphatidylglycerol (dioctadecanoyl, n-C18:0) <=> cardiolipin (tetraoctadecanoyl, n-C18:0) + Glycerol | cytosol | 2.7.8.- | K5G_RS0104415 | -
CLPNSAI15: anteisopentadecanoyl-cardiolipin synthase | 2 Phosphatidylglycerol (12-methyl-tetradecanoyl, anteiso-C15) <=> cardiolipin (12-methyl-tetradecanoyl, anteiso-C15) + Glycerol | cytosol | 2.7.8.- | K5G_RS0104415 | -
CLPNSAI17: anteisoheptadecanoyl-cardiolipin synthase | 2 Phosphatidylglycerol (14-methyl-hexadecanoyl, anteiso-C17) <=> cardiolipin (14-methyl-hexadecanoyl, anteiso-C17) + Glycerol | cytosol | 2.7.8.- | K5G_RS0104415 | -
CLPNSI14: isotetradecanoyl-cardiolipin synthase | 2 Phosphatidylglycerol (12-methyltridecanoyl, iso-C14) <=> cardiolipin (12-methyl-tridecanoyl, iso-C14) + Glycerol | cytosol | 2.7.8.- | K5G_RS0104415 | -
CLPNSI15: isopentadecanoyl-cardiolipin synthase | 2 Phosphatidylglycerol (13-methyltetradecanoyl, iso-C15) <=> cardiolipin (13-methyl-tetradecanoyl, iso-C15) + Glycerol | cytosol | 2.7.8.- | K5G_RS0104415 | -
CLPNSI16: isohexadecanoyl-cardiolipin synthase | 2 Phosphatidylglycerol (14-methylpentadecanoyl, iso-C16) <=> cardiolipin (14-methyl-pentadecanoyl, iso-C16) + Glycerol | cytosol | 2.7.8.- | K5G_RS0104415 | -
CLPNSI17: isoheptadecanoyl-cardiolipin synthase | 2 Phosphatidylglycerol (15-methyl-hexadecanoyl, iso-C17) <=> cardiolipin (15-methyl-hexadecanoyl, iso-C17) + Glycerol | cytosol | 2.7.8.- | K5G_RS0104415 | -
GLYCDx: Glycerol dehydrogenase | Glycerol + NAD+ => glycerone + H+ + NADH | cytosol | 1.1.1.6 | (K5G_RS0105970 or I6L88_RS03000 [WP_002263718.1] or K5G_RS0102215 or I6L88_RS06615 [WP_002263029.1]) or (K5G_RS0102215 or I6L88_RS06615 [WP_002263029.1] or K5G_RS0105970 or I6L88_RS03000 [WP_002263718.1]) | -
ACOAAGPAT180: stearoyl-1-acylglycerol-3-phosphate O-acyltransferase | 1-octadecanoyl-sn-glycerol 3-phosphate + Stearoyl-CoA (n-C18:0CoA) => CoA + 1,2-dioctadecanoyl-sn-glycerol 3-phosphate | cytosol | 2.3.1.51 | WP_002261917.1 or K5G_RS0102805 | -
DASYN180: CDP-diacylglycerol synthetase (n-C18:0) | CTP + H+ + 1,2-dioctadecanoyl-sn-glycerol 3-phosphate => CDP-1,2-dioctadecanoylglycerol + Diphosphate | cytosol | 2.7.7.41 | K5G_RS0108010 or I6L88_RS00795 [WP_002263519.1] | -
PGSA180: Phosphatidylglycerol synthase (n-C18:0) | CDP-1,2-dioctadecanoylglycerol + Glycerol 3-phosphate => CMP + H+ + Phosphatidylglycerophosphate (dioctadecanoyl, n-C18:0) | cytosol | 2.7.8.5 | K5G_RS0109685 or WP_002262451.1 | -
PGPP180: phosphatidylglycerol phosphate phosphatase (n-C18:0) | H2O + Phosphatidylglycerophosphate (dioctadecanoyl, n-C18:0) => Phosphatidylglycerol (dioctadecanoyl, n-C18:0) + phosphate | cytosol | 3.1.3.27 | K5G_RS0104020 | -
PSSA180: Phosphatidylserine syntase (n-C18:0) | CDP-1,2-dioctadecanoylglycerol + L-serine => CMP + H+ + phosphatidylserine (dioctadecanoyl, n-C18:0) | cytosol | 2.7.8.8 | - | -
PSD180: Phosphatidylserine decarboxylase (n-C18:0) | H+ + phosphatidylserine (dioctadecanoyl, n-C18:0) => CO2 + phosphatidylethanolamine (dioctadecanoyl, n-C18:0) | cytosol | 4.1.1.65 | - | -
PAPA180: Phosphatidate phosphatase (n-C18:0) | H2O + 1,2-dioctadecanoyl-sn-glycerol 3-phosphate => 1,2-Diacyl-sn-glycerol (dioctadecanoyl, n-C18:0) + phosphate | cytosol | 3.1.3.4 | - | -
DAGK180: diacylglycerol kinase (n-C18:0) | 1,2-Diacyl-sn-glycerol (dioctadecanoyl, n-C18:0) + ATP => ADP + H+ + 1,2-dioctadecanoyl-sn-glycerol 3-phosphate | cytosol | 2.7.1.107 | K5G_RS0107330 or I6L88_RS02015 [WP_002262954.1] | -
ACOAAGPAT160: palmitoyl-1-acylglycerol-3-phosphate O-acyltransferase | 1-hexadecanoyl-sn-glycerol 3-phosphate + Palmitoyl-CoA (n-C16:0CoA) => CoA + 1,2-dihexadecanoyl-sn-glycerol 3-phosphate | cytosol | 2.3.1.51 | K5G_RS0102805 or WP_002261917.1 | -
DASYN160: CDP-diacylglycerol synthetase (n-C16:0) | CTP + H+ + 1,2-dihexadecanoyl-sn-glycerol 3-phosphate => CDP-1,2-dihexadecanoylglycerol + Diphosphate | cytosol | 2.7.7.41 | K5G_RS0108010 or I6L88_RS00795 [WP_002263519.1] | -
PGSA160: Phosphatidylglycerol synthase (n-C16:0) | CDP-1,2-dihexadecanoylglycerol + Glycerol 3-phosphate => CMP + H+ + Phosphatidylglycerophosphate (dihexadecanoyl, n-C16:0) | cytosol | 2.7.8.5 | K5G_RS0109685 or WP_002262451.1 | -
PGPP160: phosphatidylglycerol phosphate phosphatase (n-C16:0) | H2O + Phosphatidylglycerophosphate (dihexadecanoyl, n-C16:0) => Phosphatidylglycerol (dihexadecanoyl, n-C16:0) + phosphate | cytosol | 3.1.3.27 | K5G_RS0104020 | -
ACOAAGPATI14: isotetradecanoyl-1-acylglycerol-3-phosphate O-acyltransferase | 1-isotetradecanoyl-sn-glycerol 3-phosphate (12-methyl-tridecanoyl, iso-C14) + fa1coa,Iso-C14:0 CoA Isotetradecanoyl-CoA => CoA + H+ + 1,2-diisotetradecanoyl-sn-glycerol 3-phosphate (12-methyl-tridecanoyl, iso-C14) | cytosol | 2.3.1.51 | K5G_RS0102805 or WP_002261917.1 | -
DASYNI14: isotetradecanoyl-phosphatidate cytidylyltransferase | CTP + H+ + 1,2-diisotetradecanoyl-sn-glycerol 3-phosphate (12-methyl-tridecanoyl, iso-C14) => CDP-1,2-diisotetradecanoylglycerol (12-methyl-tridecanoyl, iso-C14) + Diphosphate | cytosol | 2.7.7.41 | K5G_RS0108010 or I6L88_RS00795 [WP_002263519.1] | -
PGSAI14: isotetradecanoyl-CDPdiacylglycerolsn-glycerol-3-phosphate 3-phosphatidyltransferase | CDP-1,2-diisotetradecanoylglycerol (12-methyl-tridecanoyl, iso-C14) + Glycerol 3-phosphate => CMP + H+ + Phosphatidylglycerophosphate (12-methyltridecanoyl, iso-C14) | cytosol | 2.7.8.5 | K5G_RS0109685 or WP_002262451.1 | -
PGPPI14: isotetradecanoyl-Phosphatidylglycerophosphate phosphohydrolase | H2O + Phosphatidylglycerophosphate (12-methyltridecanoyl, iso-C14) => Phosphatidylglycerol (12-methyltridecanoyl, iso-C14) + phosphate | cytosol | 3.1.3.27 | K5G_RS0104020 | -
G3PATI14: isotetradecanoyl-glycerol-3-phosphate O-acyltransferase | Glycerol 3-phosphate + H+ + fa1coa,Iso-C14:0 CoA Isotetradecanoyl-CoA => 1-isotetradecanoyl-sn-glycerol 3-phosphate (12-methyl-tridecanoyl, iso-C14) + CoA | cytosol | 2.3.1.15 | WP_002263268.1 or (K5G_RS0105500 and K5G_RS0100155) | -
ACOAAGPATI15: isopentadecanoyl-1-acylglycerol-3-phosphate O-acyltransferase | 1-isopentadecanoyl-sn-glycerol 3-phosphate (13-methyl-tetradecanoyl, iso-C15) + fa3coa,Iso-C15:0 CoA Isopentadecanoyl-CoA => CoA + H+ + 1,2-diisopentadecanoyl-sn-glycerol 3-phosphate (13-methyl-tetradecanoyl, iso-C15) | cytosol | 2.3.1.51 | WP_002261917.1 or K5G_RS0102805 | -
DASYNI15: isopentadecanoyl-phosphatidate cytidylyltransferase | CTP + H+ + 1,2-diisopentadecanoyl-sn-glycerol 3-phosphate (13-methyl-tetradecanoyl, iso-C15) => CDP-1,2-diisopentadecanoylglycerol (13-methyl-tetradecanoyl, iso-C15) + Diphosphate | cytosol | 2.7.7.41 | I6L88_RS00795 [WP_002263519.1] or K5G_RS0108010 | -
PGSAI15: isopentadecanoyl-CDPdiacylglycerolsn-glycerol-3-phosphate 3-phosphatidyltransferase | CDP-1,2-diisopentadecanoylglycerol (13-methyl-tetradecanoyl, iso-C15) + Glycerol 3-phosphate => CMP + H+ + Phosphatidylglycerophosphate (13-methyltetradecanoyl, iso-C15) | cytosol | 2.7.8.5 | WP_002262451.1 or K5G_RS0109685 | -
PGPPI15: isopentadecanoyl-Phosphatidylglycerophosphate phosphohydrolase | H2O + Phosphatidylglycerophosphate (13-methyltetradecanoyl, iso-C15) => Phosphatidylglycerol (13-methyltetradecanoyl, iso-C15) + phosphate | cytosol | 3.1.3.27 | K5G_RS0104020 | -
G3PATI15: isopentadecanoyl-glycerol-3-phosphate O-acyltransferase | Glycerol 3-phosphate + H+ + fa3coa,Iso-C15:0 CoA Isopentadecanoyl-CoA => 1-isopentadecanoyl-sn-glycerol 3-phosphate (13-methyl-tetradecanoyl, iso-C15) + CoA | cytosol | 2.3.1.15 | WP_002263268.1 or (K5G_RS0105500 and K5G_RS0100155) | -
ACOAAGPATI17: isoheptadecanoyl-1-acylglycerol-3-phosphate O-acyltransferase | 1-isoheptadecanoyl-sn-glycerol 3-phosphate (15-methyl-hexadecanoyl, iso-C17) + fa11coa, Iso-C17:0 CoA Isoheptadecanoyl-CoA => CoA + 1,2-diisoheptadecanoyl-sn-glycerol 3-phosphate (15-methyl-hexadecanoyl, iso-C17) | cytosol | 2.3.1.51 | K5G_RS0102805 or WP_002261917.1 | -
DASYNI17: isoheptadecanoyl-phosphatidate cytidylyltransferase | CTP + H+ + 1,2-diisoheptadecanoyl-sn-glycerol 3-phosphate (15-methyl-hexadecanoyl, iso-C17) => CDP-1,2-diisoheptadecanoylglycerol (15-methyl-hexadecanoyl, iso-C17) + Diphosphate | cytosol | 2.7.7.41 | K5G_RS0108010 or I6L88_RS00795 [WP_002263519.1] | -
PGSAI17: isoheptadecanoyl-CDPdiacylglycerolsn-glycerol-3-phosphate 3-phosphatidyltransferase | CDP-1,2-diisoheptadecanoylglycerol (15-methyl-hexadecanoyl, iso-C17) + Glycerol 3-phosphate => CMP + H+ + Phosphatidylglycerophosphate (15-methyl-hexadecanoyl, iso-C17) | cytosol | 2.7.8.5 | K5G_RS0109685 or WP_002262451.1 | -
PGPPI17: isoheptadecanoyl-Phosphatidylglycerophosphate phosphohydrolase | H2O + Phosphatidylglycerophosphate (15-methyl-hexadecanoyl, iso-C17) => Phosphatidylglycerol (15-methyl-hexadecanoyl, iso-C17) + phosphate | cytosol | 3.1.3.27 | K5G_RS0104020 | -
PSSAI17: isoheptadecanoyl-CDPdiacylglycerol-serine O-phosphatidyltransferase | CDP-1,2-diisoheptadecanoylglycerol (15-methyl-hexadecanoyl, iso-C17) + L-serine => CMP + H+ + Phosphatidylserine (15-methyl-hexadecanoyl, iso-C17) | cytosol | 2.7.8.8 | - | -
PSDI17: isoheptadecanoyl-phosphatidylserine decarboxylase | H+ + Phosphatidylserine (15-methyl-hexadecanoyl, iso-C17) => CO2 + Phosphatidylethanolamine (15-methyl-hexadecanoyl, iso-C17) | cytosol | 4.1.1.65 | - | -
PAI17P: isoheptadecanoyl-phosphatidic acid phosphatase | H2O + 1,2-diisoheptadecanoyl-sn-glycerol 3-phosphate (15-methyl-hexadecanoyl, iso-C17) => 1,2-Diisoheptadecanoyl-sn-glycerol + phosphate | cytosol | 3.1.3.4 | - | -
IHDGK: isoheptadecanoyl-Diacylglycerol kinase | 1,2-Diisoheptadecanoyl-sn-glycerol + ATP => ADP + H+ + 1,2-diisoheptadecanoyl-sn-glycerol 3-phosphate (15-methyl-hexadecanoyl, iso-C17) | cytosol | 2.7.1.107 | I6L88_RS02015 [WP_002262954.1] or K5G_RS0107330 | -
G3PATI17: isoheptadecanoyl-glycerol-3-phosphate O-acyltransferase | Glycerol 3-phosphate + fa11coa, Iso-C17:0 CoA Isoheptadecanoyl-CoA => 1-isoheptadecanoyl-sn-glycerol 3-phosphate (15-methyl-hexadecanoyl, iso-C17) + CoA | cytosol | 2.3.1.15 | WP_002263268.1 or (K5G_RS0100155 and K5G_RS0105500) | -
ACOAAGPATI16: isohexadecanoyl-1-acylglycerol-3-phosphate O-acyltransferase | 1-isohexadecanoyl-sn-glycerol 3-phosphate (14-methyl-pentadecanoyl, iso-C16) + fa6coa,Iso-C16:0 CoA Isohexadecanoyl-CoA => CoA + H+ + 1,2-diisohexadecanoyl-sn-glycerol 3-phosphate (14-methyl-pentadecanoyl, iso-C16) | cytosol | 2.3.1.51 | K5G_RS0102805 or WP_002261917.1 | -
DASYNI16: isohexadecanoyl-phosphatidate cytidylyltransferase | CTP + H+ + 1,2-diisohexadecanoyl-sn-glycerol 3-phosphate (14-methyl-pentadecanoyl, iso-C16) => CDP-1,2-diisohexadecanoylglycerol (14-methyl-pentadecanoyl, iso-C16) + Diphosphate | cytosol | 2.7.7.41 | I6L88_RS00795 [WP_002263519.1] or K5G_RS0108010 | -
PGSAI16: isohexadecanoyl-CDPdiacylglycerolsn-glycerol-3-phosphate 3-phosphatidyltransferase | CDP-1,2-diisohexadecanoylglycerol (14-methyl-pentadecanoyl, iso-C16) + Glycerol 3-phosphate => CMP + H+ + Phosphatidylglycerophosphate (14-methylpentadecanoyl, iso-C16) | cytosol | 2.7.8.5 | WP_002262451.1 or K5G_RS0109685 | -
PGPPI16: isohexadecanoyl-Phosphatidylglycerophosphate phosphohydrolase | H2O + Phosphatidylglycerophosphate (14-methylpentadecanoyl, iso-C16) => Phosphatidylglycerol (14-methylpentadecanoyl, iso-C16) + phosphate | cytosol | 3.1.3.27 | K5G_RS0104020 | -
G3PATI16: isohexadecanoyl-glycerol-3-phosphate O-acyltransferase | Glycerol 3-phosphate + H+ + fa6coa,Iso-C16:0 CoA Isohexadecanoyl-CoA => 1-isohexadecanoyl-sn-glycerol 3-phosphate (14-methyl-pentadecanoyl, iso-C16) + CoA | cytosol | 2.3.1.15 | WP_002263268.1 or (K5G_RS0105500 and K5G_RS0100155) | -
ACOAAGPATAI15: anteisopentadecanoyl-1-acylglycerol-3-phosphate O-acyltransferase | 1-anteisopentadecanoyl-sn-glycerol 3-phosphate (12-methyl-tetradecanoyl, anteiso-C15) + fa4coa,Anteiso-C15:0 CoA Anteisopentadecanoyl-CoA => CoA + H+ + 1,2-dianteisopentadecanoyl-sn-glycerol 3-phosphate (12-methyl-tetradecanoyl, anteiso-C15) | cytosol | 2.3.1.51 | K5G_RS0102805 or WP_002261917.1 | -
DASYNAI15: anteisopentadecanoyl-phosphatidate cytidylyltransferase | CTP + H+ + 1,2-dianteisopentadecanoyl-sn-glycerol 3-phosphate (12-methyl-tetradecanoyl, anteiso-C15) => CDP-1,2-dianteisopentadecanoylglycerol (12-methyl-tetradecanoyl, anteiso-C15) + Diphosphate | cytosol | 2.7.7.41 | I6L88_RS00795 [WP_002263519.1] or K5G_RS0108010 | -
PGSAAI15: anteisopentadecanoyl-CDPdiacylglycerolsn-glycerol-3-phosphate 3-phosphatidyltransferase | CDP-1,2-dianteisopentadecanoylglycerol (12-methyl-tetradecanoyl, anteiso-C15) + Glycerol 3-phosphate => CMP + H+ + Phosphatidylglycerophosphate (12-methyl-tetradecanoyl, anteiso-C15) | cytosol | 2.7.8.5 | K5G_RS0109685 or WP_002262451.1 | -
PGPPAI15: anteisopentadecanoyl-Phosphatidylglycerophosphate phosphohydrolase | H2O + Phosphatidylglycerophosphate (12-methyl-tetradecanoyl, anteiso-C15) => Phosphatidylglycerol (12-methyl-tetradecanoyl, anteiso-C15) + phosphate | cytosol | 3.1.3.27 | K5G_RS0104020 | -
G3PATAI15: anteisopentadecanoyl-glycerol-3-phosphate O-acyltransferase | fa4coa,Anteiso-C15:0 CoA Anteisopentadecanoyl-CoA + Glycerol 3-phosphate + H+ => 1-anteisopentadecanoyl-sn-glycerol 3-phosphate (12-methyl-tetradecanoyl, anteiso-C15) + CoA | cytosol | 2.3.1.15 | WP_002263268.1 or (K5G_RS0100155 and K5G_RS0105500) | -
ACOAAGPATAI17: anteisoheptadecanoyl-1-acylglycerol-3-phosphate O-acyltransferase | 1-anteisoheptadecanoyl-sn-glycerol 3-phosphate (14-methyl-hexadecanoyl, anteiso-C17) + fa12coa,Anteiso-C17:0 CoA Anteisoheptadecanoyl-CoA => CoA + 1,2-dianteisoheptadecanoyl-sn-glycerol 3-phosphate (14-methyl-hexadecanoyl, anteiso-C17) | cytosol | 2.3.1.51 | WP_002261917.1 or K5G_RS0102805 | -
DASYNAI17: anteisoheptadecanoyl-phosphatidate cytidylyltransferase | CTP + H+ + 1,2-dianteisoheptadecanoyl-sn-glycerol 3-phosphate (14-methyl-hexadecanoyl, anteiso-C17) => CDP-1,2-dianteisoheptadecanoylglycerol (14-methyl-hexadecanoyl, anteiso-C17) + Diphosphate | cytosol | 2.7.7.41 | I6L88_RS00795 [WP_002263519.1] or K5G_RS0108010 | -
PGSAAI17: anteisoheptadecanoyl-CDPdiacylglycerolsn-glycerol-3-phosphate 3-phosphatidyltransferase | CDP-1,2-dianteisoheptadecanoylglycerol (14-methyl-hexadecanoyl, anteiso-C17) + Glycerol 3-phosphate => CMP + H+ + Phosphatidylglycerophosphate (14-methyl-hexadecanoyl, anteiso-C17) | cytosol | 2.7.8.5 | K5G_RS0109685 or WP_002262451.1 | -
PGPPAI17: anteisoheptadecanoyl-Phosphatidylglycerophosphate phosphohydrolase | H2O + Phosphatidylglycerophosphate (14-methyl-hexadecanoyl, anteiso-C17) => Phosphatidylglycerol (14-methyl-hexadecanoyl, anteiso-C17) + phosphate | cytosol | 3.1.3.27 | K5G_RS0104020 | -
PSSAAI17: anteisoheptadecanoyl-CDPdiacylglycerol-serine O-phosphatidyltransferase | CDP-1,2-dianteisoheptadecanoylglycerol (14-methyl-hexadecanoyl, anteiso-C17) + L-serine => CMP + H+ + Phosphatidylserine (14-methyl-hexadecanoyl, anteiso-C17) | cytosol | 2.7.8.8 | - | -
PSDAI17: anteisoheptadecanoyl-phosphatidylserine decarboxylase | H+ + Phosphatidylserine (14-methyl-hexadecanoyl, anteiso-C17) => CO2 + Phosphatidylethanolamine (14-methyl-hexadecanoyl, anteiso-C17) | cytosol | 4.1.1.65 | - | -
PAAI17P: anteisoheptadecanoyl-phosphatidic acid phosphatase | H2O + 1,2-dianteisoheptadecanoyl-sn-glycerol 3-phosphate (14-methyl-hexadecanoyl, anteiso-C17) => 1,2-Dianteisoheptadecanoyl-sn-glycerol + phosphate | cytosol | 3.1.3.4 | - | -
AIHDUDPMG: anteisoheptadecanoyl-UDP-glucosyltransferase (monoglucosyl) | 1,2-Dianteisoheptadecanoyl-sn-glycerol + UDPglucose <=> H+ + Monoglucosyl-1,2 dianteisoheptadecanoylglycerol + UDP | cytosol | - | - | -
AIHDUPDG: anteisoheptadecanoyl-UDP-glucosyltransferase (diglucosyl) | Monoglucosyl-1,2 dianteisoheptadecanoylglycerol + UDPglucose <=> Diglucosyl-1,2 dianteisoheptadecanoylglycerol + H+ + UDP | cytosol | - | - | -
IAHDGK: anteisoheptadecanoyl-Diacylglycerol kinase | 1,2-Dianteisoheptadecanoyl-sn-glycerol + ATP => ADP + H+ + 1,2-dianteisoheptadecanoyl-sn-glycerol 3-phosphate (14-methyl-hexadecanoyl, anteiso-C17) | cytosol | 2.7.1.107 | I6L88_RS02015 [WP_002262954.1] or K5G_RS0107330 | -
G3PATAI17: anteisoheptadecanoyl-glycerol-3-phosphate O-acyltransferase | fa12coa,Anteiso-C17:0 CoA Anteisoheptadecanoyl-CoA + Glycerol 3-phosphate => 1-anteisoheptadecanoyl-sn-glycerol 3-phosphate (14-methyl-hexadecanoyl, anteiso-C17) + CoA | cytosol | 2.3.1.15 | WP_002263268.1 or (K5G_RS0105500 and K5G_RS0100155) | -
APAT: apolipoprotein N acyl transferase | Acetyl-CoA + H2O + 2,3,4,5-Tetrahydrodipicolinate <=> N Acetyl L 2 amino 6 oxopimelate + CoA | cytosol | 2.3.1.- | K5G_RS0101375 or WP_002262903.1 | -
DAGK120: diacylglycerol kinase (n-C12:0) | 1,2-Diacyl-sn-glycerol (didodecanoyl, n-C12:0) + ATP => ADP + H+ + 1,2-didodecanoyl-sn-glycerol 3-phosphate | cytosol | 2.7.1.107 | I6L88_RS02015 [WP_002262954.1] or K5G_RS0107330 | -
DASYN120: CDP-diacylglycerol synthetase (n-C12:0) | CTP + H+ + 1,2-didodecanoyl-sn-glycerol 3-phosphate => CDP-1,2-didodecanoylglycerol + Diphosphate | cytosol | 2.7.7.41 | I6L88_RS00795 [WP_002263519.1] or K5G_RS0108010 | -
PGSA120: Phosphatidylglycerol synthase (n-C12:0) | CDP-1,2-didodecanoylglycerol + Glycerol 3-phosphate => CMP + H+ + Phosphatidylglycerophosphate (didodecanoyl, n-C12:0) | cytosol | 2.7.8.5 | WP_002262451.1 or K5G_RS0109685 | -
PGPP120: phosphatidylglycerol phosphate phosphatase (n-C14:0) | H2O + Phosphatidylglycerophosphate (didodecanoyl, n-C12:0) => Phosphatidylglycerol (didodecanoyl, n-C12:0) + phosphate | cytosol | 3.1.3.27 | K5G_RS0104020 | -
DAGK140: diacylglycerol kinase (n-C14:0) | 1,2-Diacyl-sn-glycerol (ditetradecanoyl, n-C14:0) + ATP => ADP + H+ + 1,2-ditetradecanoyl-sn-glycerol 3-phosphate | cytosol | 2.7.1.107 | K5G_RS0107330 or I6L88_RS02015 [WP_002262954.1] | -
DAGK141: diacylglycerol kinase (n-C14:1) | 1,2-Diacyl-sn-glycerol (ditetradec-7-enoyl, n-C14:1) + ATP => ADP + H+ + 1,2-ditetradec-7-enoyl-sn-glycerol 3-phosphate | cytosol | 2.7.1.107 | I6L88_RS02015 [WP_002262954.1] or K5G_RS0107330 | -
DASYN141: CDP-diacylglycerol synthetase (n-C14:1) | CTP + H+ + 1,2-ditetradec-7-enoyl-sn-glycerol 3-phosphate => CDP-1,2-ditetradec-7-enoylglycerol + Diphosphate | cytosol | 2.7.7.41 | K5G_RS0108010 or I6L88_RS00795 [WP_002263519.1] | -
PGSA141: Phosphatidylglycerol synthase (n-C14:1) | CDP-1,2-ditetradec-7-enoylglycerol + Glycerol 3-phosphate => CMP + H+ + Phosphatidylglycerophosphate (ditetradec-7-enoyl, n-C14:1) | cytosol | 2.7.8.5 | WP_002262451.1 or K5G_RS0109685 | -
PGPP141: phosphatidylglycerol phosphate phosphatase (n-C14:1) | H2O + Phosphatidylglycerophosphate (ditetradec-7-enoyl, n-C14:1) => Phosphatidylglycerol (ditetradec-7-enoyl, n-C14:1) + phosphate | cytosol | 3.1.3.27 | K5G_RS0104020 | -
DAGK160: diacylglycerol kinase (n-C16:0) | 1,2-Diacyl-sn-glycerol (dihexadecanoyl, n-C16:0) + ATP => ADP + H+ + 1,2-dihexadecanoyl-sn-glycerol 3-phosphate | cytosol | 2.7.1.107 | I6L88_RS02015 [WP_002262954.1] or K5G_RS0107330 | -
DAGK161: diacylglycerol kinase (n-C16:1) | 1,2-Diacyl-sn-glycerol (dihexadec-9-enoyl, n-C16:1) + ATP => ADP + H+ + 1,2-dihexadec-9-enoyl-sn-glycerol 3-phosphate | cytosol | 2.7.1.107 | K5G_RS0107330 or I6L88_RS02015 [WP_002262954.1] | -
DASYN161: CDP-diacylglycerol synthetase (n-C16:1) | CTP + H+ + 1,2-dihexadec-9-enoyl-sn-glycerol 3-phosphate => CDP-1,2-dihexadec-9-enoylglycerol + Diphosphate | cytosol | 2.7.7.41 | K5G_RS0108010 or I6L88_RS00795 [WP_002263519.1] | -
PGSA161: Phosphatidylglycerol synthase (n-C16:1) | CDP-1,2-dihexadec-9-enoylglycerol + Glycerol 3-phosphate => CMP + H+ + Phosphatidylglycerophosphate (dihexadec-9-enoyl, n-C16:1) | cytosol | 2.7.8.5 | K5G_RS0109685 or WP_002262451.1 | -
PGPP161: phosphatidylglycerol phosphate phosphatase (n-C16:1) | H2O + Phosphatidylglycerophosphate (dihexadec-9-enoyl, n-C16:1) => Phosphatidylglycerol (dihexadec-9-enoyl, n-C16:1) + phosphate | cytosol | 3.1.3.27 | K5G_RS0104020 | -
DAGK181: diacylglycerol kinase (n-C18:1) | 1,2-Diacyl-sn-glycerol (dioctadec-11-enoyl, n-C18:1) + ATP => ADP + H+ + 1,2-dioctadec-11-enoyl-sn-glycerol 3-phosphate | cytosol | 2.7.1.107 | I6L88_RS02015 [WP_002262954.1] or K5G_RS0107330 | -
DASYN181: CDP-diacylglycerol synthetase (n-C18:1) | CTP + H+ + 1,2-dioctadec-11-enoyl-sn-glycerol 3-phosphate => CDP-1,2-dioctadec-11-enoylglycerol + Diphosphate | cytosol | 2.7.7.41 | I6L88_RS00795 [WP_002263519.1] or K5G_RS0108010 | -
PGSA181: Phosphatidylglycerol synthase (n-C18:1) | CDP-1,2-dioctadec-11-enoylglycerol + Glycerol 3-phosphate => CMP + H+ + Phosphatidylglycerophosphate (dioctadec-11-enoyl, n-C18:1) | cytosol | 2.7.8.5 | WP_002262451.1 or K5G_RS0109685 | -
PGPP181: phosphatidylglycerol phosphate phosphatase (n-C18:1) | H2O + Phosphatidylglycerophosphate (dioctadec-11-enoyl, n-C18:1) => Phosphatidylglycerol (dioctadec-11-enoyl, n-C18:1) + phosphate | cytosol | 3.1.3.27 | K5G_RS0104020 | -
EPCTX: Ethanolamine-Phosphate Cytidylyltransferase | (2-Aminoethyl)phosphonate + CTP + H+ => CMP-2-aminoethylphosphonate + Diphosphate | cytosol | 2.7.7.14 | K5G_RS0108075 | -
GPDDA1: Glycerophosphodiester Phosphodiesterase (Glycerophosphocholine) | sn-Glycero-3-phosphocholine + H2O => Choline + Glycerol 3-phosphate + H+ | cytosol | 3.1.4.2, 3.1.4.46 | WP_002264577.1 or K5G_RS0103275 or K5G_RS0106245 | -
CHOLDH: Choline dehydrogenase (NADP) | Choline + NADP+ <=> betaine aldehyde + H+ + NADPH | cytosol | - | K5G_RS0108390 or K5G_RS0100695 | -
CHOLK: Choline Kinase | ATP + Choline => ADP + choline phosphate(1-) + H+ | cytosol | 2.7.1.32 | WP_002262028.1 or K5G_RS0100855 | -
G3PAT120: glycerol-3-phosphate acyltransferase (C12:0) | Dodecanoyl-ACP (n-C12:0ACP) + Glycerol 3-phosphate => 1-acyl-sn-glycerol 3-phosphate(2-) + acyl carrier protein | cytosol | 2.3.1.15 | WP_002263268.1 or (K5G_RS0105500 and K5G_RS0100155) | -
AGPAT120: 1-tetradecanoyl-sn-glycerol 3-phosphate O-acyltransferase (n-C12:0) | 1-acyl-sn-glycerol 3-phosphate(2-) + Dodecanoyl-ACP (n-C12:0ACP) => acyl carrier protein + 1,2-didodecanoyl-sn-glycerol 3-phosphate | cytosol | 2.3.1.51 | WP_002261917.1 or K5G_RS0102805 | -
G3PAT140: glycerol-3-phosphate acyltransferase (C14:0) | Glycerol 3-phosphate + Myristoyl-ACP (n-C14:0ACP) => 1-tetradecanoyl-sn-glycerol 3-phosphate + acyl carrier protein | cytosol | 2.3.1.15 | WP_002263268.1 or (K5G_RS0100155 and K5G_RS0105500) | -
AGPAT140: 1-tetradecanoyl-sn-glycerol 3-phosphate O-acyltransferase (n-C14:0) | 1-tetradecanoyl-sn-glycerol 3-phosphate + Myristoyl-ACP (n-C14:0ACP) => acyl carrier protein + 1,2-ditetradecanoyl-sn-glycerol 3-phosphate | cytosol | 2.3.1.51 | WP_002261917.1 or K5G_RS0102805 | -
G3PAT141: glycerol-3-phosphate acyltransferase (C14:1) | Glycerol 3-phosphate + cis-tetradec-7-enoyl-[acyl-carrier protein] (n-C14:1) => 1-tetradec-7-enoyl-sn-glycerol 3-phosphate + acyl carrier protein | cytosol | 2.3.1.15 | WP_002263268.1 or (K5G_RS0105500 and K5G_RS0100155) | -
AGPAT141: 1-tetradec-7-enoyl-sn-glycerol 3-phosphate O-acyltransferase (n-C14:1) | 1-tetradec-7-enoyl-sn-glycerol 3-phosphate + cis-tetradec-7-enoyl-[acyl-carrier protein] (n-C14:1) => acyl carrier protein + 1,2-ditetradec-7-enoyl-sn-glycerol 3-phosphate | cytosol | 2.3.1.51 | K5G_RS0102805 or WP_002261917.1 | -
G3PAT160: glycerol-3-phosphate acyltransferase (C16:0) | Glycerol 3-phosphate + Palmitoyl-ACP (n-C16:0ACP) => 1-hexadecanoyl-sn-glycerol 3-phosphate + acyl carrier protein | cytosol | 2.3.1.15 | WP_002263268.1 or (K5G_RS0100155 and K5G_RS0105500) | -
AGPAT160: 1-hexadecanoyl-sn-glycerol 3-phosphate O-acyltransferase (n-C16:0) | 1-hexadecanoyl-sn-glycerol 3-phosphate + Palmitoyl-ACP (n-C16:0ACP) => acyl carrier protein + 1,2-dihexadecanoyl-sn-glycerol 3-phosphate | cytosol | 2.3.1.51 | K5G_RS0102805 or WP_002261917.1 | -
G3PAT161: glycerol-3-phosphate acyltransferase (C16:1) | Glycerol 3-phosphate + cis-hexadec-9-enoyl-[acyl-carrier protein] (n-C16:1) => 1-hexadec-9-enoyl-sn-glycerol 3-phosphate + acyl carrier protein | cytosol | 2.3.1.15 | WP_002263268.1 or (K5G_RS0100155 and K5G_RS0105500) | -
AGPAT161: 1-hexadec-7-enoyl-sn-glycerol 3-phosphate O-acyltransferase (n-C16:1) | 1-hexadec-9-enoyl-sn-glycerol 3-phosphate + cis-hexadec-9-enoyl-[acyl-carrier protein] (n-C16:1) => acyl carrier protein + 1,2-dihexadec-9-enoyl-sn-glycerol 3-phosphate | cytosol | 2.3.1.51 | WP_002261917.1 or K5G_RS0102805 | -
G3PAT180: glycerol-3-phosphate acyltransferase (C18:0) | Glycerol 3-phosphate + Octadecanoyl-ACP (n-C18:0ACP) => 1-octadecanoyl-sn-glycerol 3-phosphate + acyl carrier protein | cytosol | 2.3.1.15 | WP_002263268.1 or (K5G_RS0100155 and K5G_RS0105500) | -
AGPAT180: 1-octadecanoyl-sn-glycerol 3-phosphate O-acyltransferase (n-C18:0) | 1-octadecanoyl-sn-glycerol 3-phosphate + Octadecanoyl-ACP (n-C18:0ACP) => acyl carrier protein + 1,2-dioctadecanoyl-sn-glycerol 3-phosphate | cytosol | 2.3.1.51 | WP_002261917.1 or K5G_RS0102805 | -
G3PAT181: glycerol-3-phosphate acyltransferase (C18:1) | Glycerol 3-phosphate + cis-octadec-11-enoyl-[acyl-carrier protein] (n-C18:1) => 1-octadec-11-enoyl-sn-glycerol 3-phosphate + acyl carrier protein | cytosol | 2.3.1.15 | WP_002263268.1 or (K5G_RS0100155 and K5G_RS0105500) | -
AGPAT181: 1-octadec-7-enoyl-sn-glycerol 3-phosphate O-acyltransferase (n-C18:1) | 1-octadec-11-enoyl-sn-glycerol 3-phosphate + cis-octadec-11-enoyl-[acyl-carrier protein] (n-C18:1) => acyl carrier protein + 1,2-dioctadec-11-enoyl-sn-glycerol 3-phosphate | cytosol | 2.3.1.51 | WP_002261917.1 or K5G_RS0102805 | -
G3PCT: glycerol-3-phosphate cytidylyltransferase | CTP + Glycerol 3-phosphate + H+ => CDPglycerol + Diphosphate | cytosol | 2.7.7.39 | - | -
G3PD1: Glycerol-3-Phosphate Dehydrogenase (NAD) | Glycerol 3-phosphate + NAD+ <=> Dihydroxyacetone phosphate + H+ + NADH | cytosol | 1.1.1.94 | K5G_RS0101400 or K5G_RS0101400 | -
ALKP: Alkaline Phosphatase | Dihydroxyacetone phosphate + H2O => glycerone + phosphate | cytosol | 3.1.3.1 | WP_002261929.1 | -
GPOAT: Acyl-CoA:glycerone-phosphate O-acyltransferase | Acyl coenzyme A + Dihydroxyacetone phosphate <=> 1-acylglycerone 3-phosphate(2-) + CoA + H+ | cytosol | - | K5G_RS0106650 or WP_002263079.1 | -
G3PD2: glycerol-3-phosphate dehydrogenase (NADP) | Glycerol 3-phosphate + NADP+ => Dihydroxyacetone phosphate + H+ + NADPH | cytosol | 1.1.1.94 | K5G_RS0101400 or K5G_RS0101400 | -
GPDDA2: Glycerophosphodiester phosphodiesterase (Glycerophosphoethanolamine) | sn-Glycero-3-phosphoethanolamine + H2O => Ethanolamine + Glycerol 3-phosphate + H+ | cytosol | 3.1.4.46 | K5G_RS0106245 or K5G_RS0103275 or WP_002264577.1 | -
GPDDA4: Glycerophosphodiester phosphodiesterase (Glycerophosphoglycerol) | Glycerophosphoglycerol + H2O => Glycerol 3-phosphate + Glycerol + H+ | cytosol | 3.1.4.46 | WP_002264577.1 or K5G_RS0106245 or K5G_RS0103275 | -
IAPDGK: anteisopentadecanoyl-Diacylglycerol kinase | 1,2-Dianteisopentadecanoyl-sn-glycerol + ATP => ADP + H+ + 1,2-dianteisopentadecanoyl-sn-glycerol 3-phosphate (12-methyl-tetradecanoyl, anteiso-C15) | cytosol | 2.7.1.107 | K5G_RS0107330 or I6L88_RS02015 [WP_002262954.1] | -
IHXDGK: isohexadecanoyl-Diacylglycerol kinase | 1,2-Diisohexadecanoyl-sn-glycerol + ATP => ADP + H+ + 1,2-diisohexadecanoyl-sn-glycerol 3-phosphate (14-methyl-pentadecanoyl, iso-C16) | cytosol | 2.7.1.107 | K5G_RS0107330 or I6L88_RS02015 [WP_002262954.1] | -
IPDGK: isopentadecanoyl-Diacylglycerol kinase | 1,2-Diisopentadecanoyl-sn-glycerol + ATP => ADP + H+ + 1,2-diisopentadecanoyl-sn-glycerol 3-phosphate (13-methyl-tetradecanoyl, iso-C15) | cytosol | 2.7.1.107 | K5G_RS0107330 or I6L88_RS02015 [WP_002262954.1] | -
ITDGK: isotetradecanoyl-Diacylglycerol kinase | 1,2-Diisotetradecanoyl-sn-glycerol + ATP => ADP + H+ + 1,2-diisotetradecanoyl-sn-glycerol 3-phosphate (12-methyl-tridecanoyl, iso-C14) | cytosol | 2.7.1.107 | K5G_RS0107330 or I6L88_RS02015 [WP_002262954.1] | -
LPCHOL23AM: Lysolecithin 2,3-acylmutase | 2-Acyl-Sn-Glycero-3-Phosphocholine <=> lysophosphatidylcholine | cytosol | - | WP_002263114.1 or K5G_RS0106475 | -
PETHCT: Phosphoethanolamine Cytidyltransferase | CTP + O-phosphonatoethanaminium(1-) + H+ => CDP-ethanolamine(1-) + Diphosphate | cytosol | 2.7.7.14 | K5G_RS0108075 | -
AGLPET: Alkyl Acylglycerol Phosphoethanolamine Transferase | 1-alkyl 2-acylglycerol + CDP-ethanolamine(1-) + H+ => 1-alkyl 2-acylglycerol 3-phosphoethanolamine + CMP + H2O | cytosol | - | K5G_RS0102035 or WP_002262090.1 | -

Genes: K5G_RS0107910, WP_002268090.1, K5G_RS0102805, WP_002261917.1, K5G_RS0102035, WP_002262090.1, WP_002261929.1, K5G_RS0101375, WP_002262903.1, K5G_RS0108390, K5G_RS0100695, WP_002262028.1, K5G_RS0100855, K5G_RS0104415, I6L88_RS02015, K5G_RS0107330, I6L88_RS00795, K5G_RS0108010, K5G_RS0108075, WP_002263268.1, K5G_RS0105500, K5G_RS0100155, K5G_RS0101400, K5G_RS0105970, I6L88_RS03000, K5G_RS0102215, I6L88_RS06615, WP_002264577.1, K5G_RS0103275, K5G_RS0106245, K5G_RS0106650, WP_002263079.1, WP_002263114.1, K5G_RS0106475, K5G_RS0104020, WP_002262451.1, K5G_RS0109685